One subsystem of S96_minglc_871_04-11-2021 (andreas-wagner-uzh/community-assembly-2022), a genome-scale metabolic model of an organism or community that the file does not name: 775 reactions (part 1 of 3).
The model file names no subsystems; reactions are grouped by the subsystem or pathway that their identifiers have in BiGG, VMH, KEGG or MetaCyc, so a group may be only a fragment of its pathway.

- 14glucan [extracellular space] => 14glucan [periplasm]. ijo1366_T_ECOLI_1392_14GLUCANtexi, no gene assigned.
- 14glucan [periplasm] + H2O [cytosol] + ATP [cytosol] => 14glucan [cytosol] + ADP [cytosol] + Phosphate [cytosol] + H+ [cytosol]. ijo1366_T_ECOLI_1393_14GLUCANabcpp, no gene assigned.
- sulfac [extracellular space] <=> sulfac [periplasm]. ijo1366_T_ECOLI_2034_SULFACtex, no gene assigned.
- H2O [cytosol] + ATP [cytosol] + sulfac [periplasm] => ADP [cytosol] + Phosphate [cytosol] + H+ [cytosol] + Sulfoacetate [cytosol]. ijo1366_T_ECOLI_1633_SULFACabcpp, no gene assigned.
- acolipa [periplasm] => acolipa [extracellular space]. ECOLI_1464_ACOLIPAtex_nottransport, no gene assigned.
- D-Malate [extracellular space] <=> D-Malate [periplasm]. ijo1366_T_ECOLI_1935_MALDtex, no gene assigned.
- 2 H+ [periplasm] + D-Malate [periplasm] => 2 H+ [cytosol] + mal-D [cytosol]. ijo1366_T_ECOLI_1367_MALDt2_2pp, no gene assigned.
- Glycerate [extracellular space] <=> Glycerate [periplasm]. ijo1366_T_ECOLI_1818_GLYCAtex, no gene assigned.
- H+ [periplasm] + Glycerate [periplasm] <=> H+ [cytosol] + glyc-R [cytosol]. ijo1366_T_ECOLI_1819_GLYCAt2rpp, no gene assigned.
- H2O [cytosol] + ATP [cytosol] + 4-(Trimethylammonio)but-2-enoate [periplasm] => ADP [cytosol] + Phosphate [cytosol] + H+ [cytosol] + 4-(Trimethylammonio)but-2-enoate [cytosol]. ijo1366_T_ECOLI_1544_CTBTabcpp, no gene assigned.
- H+ [periplasm] + 4-(Trimethylammonio)but-2-enoate [periplasm] <=> H+ [cytosol] + 4-(Trimethylammonio)but-2-enoate [cytosol]. ijo1366_T_ECOLI_1677_CTBTt2rpp, no gene assigned.
- H2O [cytosol] + ATP [cytosol] + 1,2-dioctadec-11-enoyl-sn-glycerol 3-phosphate [cytosol] => ADP [cytosol] + Phosphate [cytosol] + H+ [cytosol] + pa181 [periplasm]. ijo1366_T_ECOLI_1603_PA181abcpp, no gene assigned.
- dAMP [extracellular space] <=> dAMP [periplasm]. ijo1366_T_ECOLI_1693_DAMPtex, no gene assigned.
- 2,5-Diaminopentanoate [extracellular space] <=> 2,5-Diaminopentanoate [periplasm]. ijo1366_T_ECOLI_1997_ORNtex, no gene assigned.
- H2O [cytosol] + ATP [cytosol] + 2,5-Diaminopentanoate [periplasm] => ADP [cytosol] + Phosphate [cytosol] + H+ [cytosol] + orn [cytosol]. ijo1366_T_ECOLI_1596_ORNabcpp, no gene assigned.
- ptrc [periplasm] + orn [cytosol] <=> Putrescine [cytosol] + 2,5-Diaminopentanoate [periplasm]. ijo1366_T_ECOLI_1996_PTRCORNt7pp, no gene assigned.
- arg-L [periplasm] + orn [cytosol] <=> L-Arginine [cytosol] + 2,5-Diaminopentanoate [periplasm]. ijo1366_T_ECOLI_1510_ARGORNt7pp, no gene assigned.
- L-Arginine [cytosol] + H+ [periplasm] => arg-L [periplasm] + H+ [cytosol]. ijo1366_T_ECOLI_1507_ARGt3pp, no gene assigned.
- arg-L [extracellular space] <=> arg-L [periplasm]. ijo1366_T_ECOLI_1508_ARGtex, no gene assigned.
- H2O [cytosol] + ATP [cytosol] + arg-L [periplasm] => ADP [cytosol] + Phosphate [cytosol] + L-Arginine [cytosol] + H+ [cytosol]. ijo1366_T_ECOLI_1509_ARGabcpp, no gene assigned.
- arg-L [periplasm] + agm [cytosol] <=> L-Arginine [cytosol] + agm [periplasm]. ijo1366_T_ECOLI_1476_ARGAGMt7pp, no gene assigned.
- agm [extracellular space] <=> agm [periplasm]. ijo1366_T_ECOLI_1477_AGMtex, no gene assigned.
- Fumarate [extracellular space] <=> Fumarate [periplasm]. ijo1366_T_ECOLI_1763_FUMtex, no gene assigned.
- 2 H+ [periplasm] + Fumarate [periplasm] => 2 H+ [cytosol] + fum [cytosol]. ijo1366_T_ECOLI_1764_FUMt2_2pp, no gene assigned.
- Succinate [cytosol] + Fumarate [periplasm] <=> succ [periplasm] + fum [cytosol]. T_ECOLI_1766_SUCFUMtpp, no gene assigned.
- Succinate [extracellular space] <=> succ [periplasm]. ijo1366_T_ECOLI_2032_SUCCtex, no gene assigned.
- succ [periplasm] + 2 H+ [periplasm] => Succinate [cytosol] + 2 H+ [cytosol]. ijo1366_T_ECOLI_1373_SUCCt2_2pp, no gene assigned.
- Succinate [cytosol] + tartr-L [periplasm] <=> succ [periplasm] + tartr-L [cytosol]. ijo1366_T_ECOLI_2031_TARTRt7pp, no gene assigned.
- succ [periplasm] + 3 H+ [periplasm] => Succinate [cytosol] + 3 H+ [cytosol]. ijo1366_T_ECOLI_1377_SUCCt2_3pp, no gene assigned.
- Succinate [cytosol] + H+ [periplasm] => succ [periplasm] + H+ [cytosol]. ijo1366_T_ECOLI_1879_SUCCt3pp, no gene assigned.
- Succinate [cytosol] + cit [periplasm] => succ [periplasm] + Citrate [cytosol]. ijo1366_T_ECOLI_1658_CITt7pp, no gene assigned.
- H+ [periplasm] + Citrate [cytosol] => H+ [cytosol] + cit [periplasm]. Citrate transport out via proton antiport (periplasm), no gene assigned.
- cit [extracellular space] <=> cit [periplasm]. ijo1366_T_ECOLI_1657_CITtex, no gene assigned.
- 3 H+ [periplasm] + Fumarate [periplasm] => 3 H+ [cytosol] + fum [cytosol]. ijo1366_T_ECOLI_1765_FUMt2_3pp, no gene assigned.
- maltpt [extracellular space] => maltpt [periplasm]. ijo1366_T_ECOLI_1940_MALTPTtexi, no gene assigned.
- H2O [cytosol] + ATP [cytosol] + maltpt [periplasm] => ADP [cytosol] + Phosphate [cytosol] + H+ [cytosol] + Maltopentaose [cytosol]. ijo1366_T_ECOLI_1584_MALTPTabcpp, no gene assigned.
- 2agpe181 [periplasm] => 2-Acyl-sn-glycero-3-phosphoethanolamine (n-C18:1) [cytosol]. ijo1366_T_ECOLI_1410_2AGPE181tipp, no gene assigned.
- 2hdecg3p [periplasm] => 2-hexadecanoyl-sn-glycerol 3-phosphate [cytosol]. ijo1366_T_ECOLI_1426_2AGPA160tipp, no gene assigned.
- Sorbitol [extracellular space] <=> Sorbitol [periplasm]. ijo1366_T_ECOLI_2022_SBTtex, no gene assigned.
- Phosphoenolpyruvate [cytosol] + Sorbitol [periplasm] => Pyruvate [cytosol] + sbt6p [cytosol]. ijo1366_T_ECOLI_2001_SBTptspp, no gene assigned.
- pyr [periplasm] + H+ [periplasm] <=> Pyruvate [cytosol] + H+ [cytosol]. ijo1366_T_ECOLI_1874_PYRt2rpp, no gene assigned.
- Propanal [cytosol] <=> Propanal [periplasm]. ijo1366_T_ECOLI_2009_PPALtpp, no gene assigned.
- ppal [extracellular space] <=> Propanal [periplasm]. ijo1366_T_ECOLI_2010_PPALtex, no gene assigned.
- progly [extracellular space] <=> progly [periplasm]. ijo1366_T_ECOLI_2014_PROGLYtex, no gene assigned.
- H2O [cytosol] + ATP [cytosol] + progly [periplasm] => ADP [cytosol] + Phosphate [cytosol] + H+ [cytosol] + L-Prolinylglycine [cytosol]. ijo1366_T_ECOLI_1628_PROGLYabcpp, no gene assigned.
- H+ [periplasm] + fe3dcit [extracellular space] => H+ [cytosol] + fe3dcit [periplasm]. ijo1366_T_ECOLI_1737_FE3DCITtonex, no gene assigned.
- H2O [cytosol] + ATP [cytosol] + fe3dcit [periplasm] => ADP [cytosol] + Phosphate [cytosol] + H+ [cytosol] + 2 Citrate [cytosol] + fe3 [cytosol]. ijo1366_T_ECOLI_1553_FE3DCITabcpp, no gene assigned.
- urea [extracellular space] <=> urea [periplasm]. ijo1366_T_ECOLI_2064_UREAtex, no gene assigned.
- urea [periplasm] <=> urea [cytosol]. ijo1366_T_ECOLI_2065_UREAtpp, no gene assigned.
- orot [extracellular space] <=> orot [periplasm]. ijo1366_T_ECOLI_1998_OROTtex, no gene assigned.
- 2 H+ [periplasm] + orot [periplasm] => 2 H+ [cytosol] + orot [cytosol]. ijo1366_T_ECOLI_1372_OROTt2_2pp, no gene assigned.
- acmum [extracellular space] => acmum [periplasm]. ijo1366_T_ECOLI_1460_ACMUMtex, no gene assigned.
- Phosphoenolpyruvate [cytosol] + acmum [periplasm] => Pyruvate [cytosol] + N-acetylmuramate 6-phosphate [cytosol]. ijo1366_T_ECOLI_1461_ACMUMptspp, no gene assigned.
- lcts [extracellular space] <=> LACT [periplasm]. ijo1366_T_ECOLI_1929_LCTStex, no gene assigned.
- H+ [periplasm] + LACT [periplasm] <=> H+ [cytosol] + LACT [cytosol]. ijo1366_T_ECOLI_1853_LCTStpp, no gene assigned.
- H+ [periplasm] + LACT [cytosol] => H+ [cytosol] + LACT [periplasm]. ijo1366_T_ECOLI_1852_LCTSt3ipp, no gene assigned.
- H2S [cytosol] => h2s [periplasm]. ijo1366_T_ECOLI_1903_H2St1pp, no gene assigned.
- h2s [extracellular space] <=> h2s [periplasm]. ijo1366_T_ECOLI_1904_H2Stex, no gene assigned.
- mmet [extracellular space] <=> mmet [periplasm]. ijo1366_T_ECOLI_1957_MMETtex, no gene assigned.
- H+ [periplasm] + mmet [periplasm] => H+ [cytosol] + mmet [cytosol]. ijo1366_T_ECOLI_1860_MMETt2pp, no gene assigned.
- manglyc [extracellular space] <=> manglyc [periplasm]. ijo1366_T_ECOLI_1947_MANGLYCtex, no gene assigned.
- Phosphoenolpyruvate [cytosol] + manglyc [periplasm] => Pyruvate [cytosol] + 2(alpha-D-Mannosyl-6-phosphate)-D-glycerate [cytosol]. ijo1366_T_ECOLI_1948_MANGLYCptspp, no gene assigned.
- fuc-L [extracellular space] <=> fuc-L [periplasm]. ijo1366_T_ECOLI_1761_FUCtex, no gene assigned.
- H+ [periplasm] + fuc-L [periplasm] <=> H+ [cytosol] + fuc-L [cytosol]. ijo1366_T_ECOLI_1762_FUCtpp, no gene assigned.
- glcn [extracellular space] <=> glcn [periplasm]. ijo1366_T_ECOLI_1800_GLCNtex, no gene assigned.
- H+ [periplasm] + glcn [periplasm] <=> H+ [cytosol] + glcn [cytosol]. ijo1366_T_ECOLI_1801_GLCNt2rpp, no gene assigned.
- sucr [extracellular space] <=> sucr [periplasm]. ijo1366_T_ECOLI_2033_SUCRtex, no gene assigned.
- Phosphoenolpyruvate [cytosol] + sucr [periplasm] => Pyruvate [cytosol] + suc6p [cytosol]. ijo1366_T_ECOLI_2002_SUCptspp, no gene assigned.
- H2O [cytosol] + ATP [cytosol] + crn [periplasm] => ADP [cytosol] + Phosphate [cytosol] + H+ [cytosol] + crn [cytosol]. ijo1366_T_ECOLI_1543_CRNabcpp, no gene assigned.
- H+ [periplasm] + crn [periplasm] <=> H+ [cytosol] + crn [cytosol]. ijo1366_T_ECOLI_1674_CRNt2rpp, no gene assigned.
- pnto-R [extracellular space] <=> pnto-R [periplasm]. ijo1366_T_ECOLI_2007_PNTOtex, no gene assigned.
- pnto-R [periplasm] + na1 [periplasm] => pnto-R [cytosol] + na1 [cytosol]. ijo1366_T_ECOLI_1969_PNTOt4pp, no gene assigned.
- H+ [periplasm] + na1 [cytosol] => H+ [cytosol] + na1 [periplasm]. ijo1366_T_ECOLI_1864_NAt3pp, no gene assigned.
- gly [periplasm] + na1 [periplasm] => Glycine [cytosol] + na1 [cytosol]. ijo1366_T_ECOLI_1813_GLYt4pp, no gene assigned.
- gly [periplasm] + H+ [periplasm] <=> Glycine [cytosol] + H+ [cytosol]. ijo1366_GLYt2pp_copy2, no gene assigned.
- 2 H+ [periplasm] + na1 [cytosol] => 2 H+ [cytosol] + na1 [periplasm]. ijo1366_T_ECOLI_1369_NAt3_2pp, no gene assigned.
- glu-L [periplasm] + na1 [periplasm] => L-Glutamate [cytosol] + na1 [cytosol]. ijo1366_T_ECOLI_1810_GLUt4pp, no gene assigned.
- glu-L [periplasm] + H+ [periplasm] <=> L-Glutamate [cytosol] + H+ [cytosol]. ijo1366_T_ECOLI_1809_GLUt2rpp, no gene assigned.
- glu-L [periplasm] + 4abut [cytosol] <=> L-Glutamate [cytosol] + 4abut [periplasm]. ijo1366_T_ECOLI_1440_GLUABUTt7pp, no gene assigned.
- H+ [periplasm] + 4abut [periplasm] => H+ [cytosol] + 4abut [cytosol]. ijo1366_T_ECOLI_1442_ABUTt2pp, no gene assigned.
- 4abut [extracellular space] <=> 4abut [periplasm]. ijo1366_T_ECOLI_1441_ABUTtex, no gene assigned.
- 3 H+ [periplasm] + 2 na1 [cytosol] => 3 H+ [cytosol] + 2 na1 [periplasm]. ijo1366_T_ECOLI_1375_NAt3_1p5pp, no gene assigned.
- ser-L [periplasm] + na1 [periplasm] => L-Serine [cytosol] + na1 [cytosol]. ijo1366_T_ECOLI_1972_SERt4pp, no gene assigned.
- ser-L [periplasm] + H+ [periplasm] <=> L-Serine [cytosol] + H+ [cytosol]. ijo1366_T_ECOLI_1877_SERt2rpp, no gene assigned.
- Ca2+ [cytosol] + na1 [periplasm] <=> ca2 [periplasm] + na1 [cytosol]. ijo1366_T_ECOLI_1647_CAt6pp, no gene assigned.
- ca2 [extracellular space] <=> ca2 [periplasm]. ijo1366_T_ECOLI_1648_CA2tex, no gene assigned.
- ac [periplasm] + na1 [periplasm] => Acetate [cytosol] + na1 [cytosol]. ijo1366_T_ECOLI_1448_ACt4pp, no gene assigned.
- ac [periplasm] + H+ [periplasm] <=> Acetate [cytosol] + H+ [cytosol]. ijo1366_T_ECOLI_1447_ACt2rpp, no gene assigned.
- glyclt [periplasm] + na1 [periplasm] => glyclt [cytosol] + na1 [cytosol]. ijo1366_T_ECOLI_1827_GLYCLTt4pp, no gene assigned.
- H+ [periplasm] + glyclt [periplasm] <=> H+ [cytosol] + glyclt [cytosol]. ijo1366_T_ECOLI_1826_GLYCLTt2rpp, no gene assigned.
- pro-L [periplasm] + na1 [periplasm] => L-Proline [cytosol] + na1 [cytosol]. ijo1366_T_ECOLI_1971_PROt4pp, no gene assigned.
- H+ [periplasm] + pro-L [periplasm] <=> H+ [cytosol] + L-Proline [cytosol]. ijo1366_T_ECOLI_1871_PROt2rpp, no gene assigned.
- ppa [periplasm] + na1 [periplasm] => ppa [cytosol] + na1 [cytosol]. ijo1366_T_ECOLI_1970_PPAt4pp, no gene assigned.
- thr-L [periplasm] + na1 [periplasm] => L-Threonine [cytosol] + na1 [cytosol]. ijo1366_T_ECOLI_1973_THRt4pp, no gene assigned.
- H+ [periplasm] + L-Threonine [cytosol] => H+ [cytosol] + thr-L [periplasm]. ijo1366_T_ECOLI_1880_THRt2pp, no gene assigned.
- H2O [cytosol] + ATP [cytosol] + thr-L [periplasm] => ADP [cytosol] + Phosphate [cytosol] + H+ [cytosol] + L-Threonine [cytosol]. ijo1366_T_ECOLI_1636_THRabcpp, no gene assigned.
- H+ [periplasm] + thr-L [periplasm] <=> H+ [cytosol] + L-Threonine [cytosol]. ijo1366_T_ECOLI_1881_THRt2rpp, no gene assigned.
- thr-L [extracellular space] <=> thr-L [periplasm]. ijo1366_T_ECOLI_2039_THRtex, no gene assigned.
- inost [periplasm] + na1 [periplasm] => inost [cytosol] + na1 [cytosol]. ijo1366_T_ECOLI_1918_INOSTt4pp, no gene assigned.
- L-Alanine [periplasm] + na1 [periplasm] => L-Alanine [cytosol] + na1 [cytosol]. ijo1366_T_ECOLI_1487_ALAt4pp, no gene assigned.
- L-Alanine [periplasm] + H+ [periplasm] <=> L-Alanine [cytosol] + H+ [cytosol]. ijo1366_ALAt2pp_copy2, no gene assigned.
- glcur1p [extracellular space] <=> glcur1p [periplasm]. ijo1366_T_ECOLI_1806_GLCUR1Ptex, no gene assigned.
- galt [extracellular space] <=> galt [periplasm]. ijo1366_T_ECOLI_1785_GALTtex, no gene assigned.
- Phosphoenolpyruvate [cytosol] + galt [periplasm] => Pyruvate [cytosol] + galt1p [cytosol]. ijo1366_T_ECOLI_1786_GALTptspp, no gene assigned.
- g3ps [extracellular space] <=> g3ps [periplasm]. ijo1366_T_ECOLI_1772_G3PStex, no gene assigned.
- H2O [cytosol] + ATP [cytosol] + g3ps [periplasm] => ADP [cytosol] + Phosphate [cytosol] + H+ [cytosol] + g3ps [cytosol]. ijo1366_T_ECOLI_1563_G3PSabcpp, no gene assigned.
- 4hba [cytosol] => 4hba [extracellular space]. T_ECOLI_254_DM_4HBA, no gene assigned.
- H2O [cytosol] + ATP [cytosol] + Phosphatidylglycerol (dihexadec-9-enoyl, n-C16:1) [cytosol] => ADP [cytosol] + Phosphate [cytosol] + H+ [cytosol] + pg161 [periplasm]. ijo1366_T_ECOLI_1615_PG161abcpp, no gene assigned.
- acgam1p [extracellular space] <=> acgam1p [periplasm]. ijo1366_T_ECOLI_1457_ACGAM1Ptex, no gene assigned.
- zn2 [extracellular space] <=> Zn2+ [periplasm]. ijo1366_T_ECOLI_2074_Zn2tex, no gene assigned.
- H2O [cytosol] + ATP [cytosol] + Zn2+ [periplasm] => ADP [cytosol] + Phosphate [cytosol] + Zn2+ [cytosol] + H+ [cytosol]. ijo1366_T_ECOLI_1642_ZNabcpp, no gene assigned.
- Zn2+ [cytosol] + H+ [periplasm] => Zn2+ [periplasm] + H+ [cytosol]. ijo1366_T_ECOLI_1896_ZN2t3pp, no gene assigned.
- Zn2+ [periplasm] => Zn2+ [cytosol]. ijo1366_T_ECOLI_2075_ZN2tpp, no gene assigned.
- H2O [cytosol] + ATP [cytosol] + Zn2+ [cytosol] => ADP [cytosol] + Phosphate [cytosol] + Zn2+ [periplasm] + H+ [cytosol]. ijo1366_T_ECOLI_1641_ZN2abcpp, no gene assigned.
- etha [extracellular space] <=> etha [periplasm]. ijo1366_T_ECOLI_1723_ETHAtex, no gene assigned.
- H+ [periplasm] + etha [periplasm] => H+ [cytosol] + etha [cytosol]. ijo1366_T_ECOLI_1724_ETHAt2pp, no gene assigned.
- H2O [cytosol] + ATP [cytosol] + 1,2-ditetradecanoyl-sn-glycerol 3-phosphate [cytosol] => ADP [cytosol] + Phosphate [cytosol] + H+ [cytosol] + pa140 [periplasm]. ijo1366_T_ECOLI_1598_PA140abcpp, no gene assigned.
- 2agpg160 [periplasm] => 2-Acyl-sn-glycero-3-phosphoglycerol (n-C16:0) [cytosol]. ijo1366_T_ECOLI_1414_2AGPG160tipp, no gene assigned.
- acgam [extracellular space] <=> acgam [periplasm]. ijo1366_T_ECOLI_1455_ACGAtex, no gene assigned.
- Phosphoenolpyruvate [cytosol] + acgam [periplasm] => Pyruvate [cytosol] + acgam6p [cytosol]. ijo1366_T_ECOLI_1456_ACGAptspp, no gene assigned.
- ethso3 [extracellular space] <=> ethso3 [periplasm]. ijo1366_T_ECOLI_1725_ETHSO3tex, no gene assigned.
- H2O [cytosol] + ATP [cytosol] + ethso3 [periplasm] => ADP [cytosol] + Phosphate [cytosol] + H+ [cytosol] + Ethanesulfonate [cytosol]. ijo1366_T_ECOLI_1550_ETHSO3abcpp, no gene assigned.
- for [extracellular space] <=> for [periplasm]. ijo1366_T_ECOLI_1750_FORtex, no gene assigned.
- for [periplasm] + 2 H+ [cytosol] + Q [cytosol] => CO2 [cytosol] + H+ [periplasm] + QH2 [cytosol]. ECOLI_1752_FDH4pp_nottransport, no gene assigned.
- Nitrate [periplasm] + QH2 [cytosol] => H2O [periplasm] + Nitrite [periplasm] + Q [cytosol]. ijo1366_ECOLI_1987_NO3R1bpp_nottransport, no gene assigned.
- 2 H+ [periplasm] + Nitrite [periplasm] + 3 Menaquinol [cytosol] => 2 H2O [periplasm] + 3 mql7 [cytosol] + nh4 [periplasm]. ijo1366_T_ECOLI_1366_NTRIR4pp, no gene assigned.
- 2 H+ [cytosol] + H2 [cytosol] + mql7 [cytosol] => 2 H+ [periplasm] + Menaquinol [cytosol]. ijo1366_T_ECOLI_1360_HYD2pp, no gene assigned.
- Menaquinol [cytosol] + DMSO [periplasm] => H2O [periplasm] + Methyl sulfide [periplasm] + mql7 [cytosol]. ijo1366_ECOLI_1709_DMSOR1pp_nottransport, no gene assigned.
- dms [extracellular space] <=> Methyl sulfide [periplasm]. ijo1366_T_ECOLI_1707_DMStex, no gene assigned.
- NADH [cytosol] + 4 H+ [cytosol] + mql7 [cytosol] => NAD [cytosol] + 3 H+ [periplasm] + Menaquinol [cytosol]. ijo1366_T_ECOLI_1379_NADH17pp, no gene assigned.
- Nitrate [periplasm] + Menaquinol [cytosol] => H2O [periplasm] + Nitrite [periplasm] + mql7 [cytosol]. ijo1366_ECOLI_1963_NO3R2bpp_nottransport, no gene assigned.
- H+ [periplasm] + Nitrite [periplasm] <=> H+ [cytosol] + no2 [cytosol]. ijo1366_T_ECOLI_1866_NO2t2rpp, no gene assigned.
- no2 [cytosol] + Nitrate [periplasm] => Nitrite [periplasm] + no3 [cytosol]. ijo1366_T_ECOLI_1984_NO3t7pp, no gene assigned.
- 2 H+ [periplasm] + Nitrite [periplasm] + 3 QH2 [cytosol] => 2 H2O [periplasm] + 3 Q [cytosol] + nh4 [periplasm]. ijo1366_T_ECOLI_1371_NTRIR3pp, no gene assigned.
- H2O [periplasm] + glc-D [periplasm] + Q [cytosol] => H+ [periplasm] + glcn [periplasm] + QH2 [cytosol]. ijo1366_ECOLI_1798_GLCDpp_nottransport, no gene assigned.
- 0.5 O2 [cytosol] + 4 H+ [cytosol] + QH2 [cytosol] => H2O [cytosol] + 4 H+ [periplasm] + Q [cytosol]. ijo1366_T_ECOLI_1378_CYTBO3_4pp, no gene assigned.
- NADH [cytosol] + 4 H+ [cytosol] + Q [cytosol] => NAD [cytosol] + 3 H+ [periplasm] + QH2 [cytosol]. ijo1366_T_ECOLI_1380_NADH16pp, no gene assigned.
- 2 H+ [cytosol] + no3 [cytosol] + QH2 [cytosol] => H2O [cytosol] + 2 H+ [periplasm] + no2 [cytosol] + Q [cytosol]. ijo1366_T_ECOLI_1365_NO3R1pp, no gene assigned.
- 2 H+ [cytosol] + H2 [cytosol] + Q [cytosol] => 2 H+ [periplasm] + QH2 [cytosol]. ijo1366_T_ECOLI_1361_HYD1pp, no gene assigned.
- 0.5 O2 [cytosol] + 2 H+ [cytosol] + QH2 [cytosol] => H2O [cytosol] + 2 H+ [periplasm] + Q [cytosol]. ijo1366_T_ECOLI_1359_CYTBDpp, no gene assigned.
- for [periplasm] + 2 H+ [cytosol] + Q [cytosol] => co2 [periplasm] + H+ [periplasm] + QH2 [cytosol]. Formate dehydrogenase (quinone-8) (periplasm), no gene assigned.
- no2 [extracellular space] <=> Nitrite [periplasm]. ijo1366_T_ECOLI_1985_NO2tex, no gene assigned.
- 2 H+ [cytosol] + no3 [cytosol] + Menaquinol [cytosol] => H2O [cytosol] + 2 H+ [periplasm] + no2 [cytosol] + mql7 [cytosol]. ijo1366_T_ECOLI_1364_NO3R2pp, no gene assigned.
- for [periplasm] + 2 H+ [cytosol] + mql7 [cytosol] => CO2 [cytosol] + H+ [periplasm] + Menaquinol [cytosol]. ECOLI_1751_FDH5pp_nottransport, no gene assigned.
- 0.5 O2 [cytosol] + 2 H+ [cytosol] + Menaquinol [cytosol] => H2O [cytosol] + 2 H+ [periplasm] + mql7 [cytosol]. ijo1366_T_ECOLI_1363_CYTBD2pp, no gene assigned.
- for [periplasm] + 2 H+ [cytosol] + mql7 [cytosol] => co2 [periplasm] + H+ [periplasm] + Menaquinol [cytosol]. Formate Dehydrogenase (menaquinone-8) (periplasm), no gene assigned.
- H+ [periplasm] + tmao [periplasm] + Menaquinol [cytosol] => H2O [periplasm] + tma [periplasm] + mql7 [cytosol]. ijo1366_ECOLI_1863_TMAOR1pp_nottransport, no gene assigned.
- tma [extracellular space] <=> tma [periplasm]. ijo1366_T_ECOLI_2043_TMAtex, no gene assigned.
- for [periplasm] + H+ [periplasm] => for [cytosol] + H+ [cytosol]. ijo1366_T_ECOLI_1753_FORt2pp, no gene assigned.
- for [cytosol] => for [periplasm]. ijo1366_T_ECOLI_1749_FORtppi, no gene assigned.
- glyc3p [extracellular space] <=> glyc3p [periplasm]. ijo1366_T_ECOLI_1823_GLYC3Ptex, no gene assigned.
- H2O [cytosol] + ATP [cytosol] + glyc3p [periplasm] => ADP [cytosol] + Phosphate [cytosol] + H+ [cytosol] + Glycerol-3-phosphate [cytosol]. ijo1366_T_ECOLI_1569_GLYC3Pabcpp, no gene assigned.
- Phosphate [cytosol] + glyc3p [periplasm] => Phosphate [periplasm] + Glycerol-3-phosphate [cytosol]. ijo1366_T_ECOLI_1824_GLYC3Pt6pp, no gene assigned.
- nh4 [extracellular space] <=> nh4 [periplasm]. ijo1366_T_ECOLI_1976_NH4tex, no gene assigned.
- fald [extracellular space] <=> fald [periplasm]. ijo1366_T_ECOLI_1730_FALDtex, no gene assigned.
- fald [periplasm] <=> Formaldehyde [cytosol]. ijo1366_T_ECOLI_1731_FALDtpp, no gene assigned.
- pser-L [extracellular space] <=> pser-L [periplasm]. ijo1366_T_ECOLI_2016_PSERtex, no gene assigned.
- mal-L [extracellular space] <=> mal-L [periplasm]. ijo1366_T_ECOLI_1936_MALtex, no gene assigned.
- 3 H+ [periplasm] + mal-L [periplasm] => 3 H+ [cytosol] + L-Malate [cytosol]. ijo1366_T_ECOLI_1376_MALt2_3pp, no gene assigned.
- H+ [periplasm] + L-Malate [cytosol] => H+ [cytosol] + mal-L [periplasm]. L-malate transport out via proton antiport (periplasm), no gene assigned.
- 2 H+ [periplasm] + mal-L [periplasm] => 2 H+ [cytosol] + L-Malate [cytosol]. ijo1366_T_ECOLI_1368_MALt2_2pp, no gene assigned.
- H+ [periplasm] + cbl1 [extracellular space] => H+ [cytosol] + cbl1 [periplasm]. ijo1366_T_ECOLI_1650_CBL1tonex, no gene assigned.
- H2O [cytosol] + ATP [cytosol] + cbl1 [periplasm] => ADP [cytosol] + Phosphate [cytosol] + H+ [cytosol] + cbl1 [cytosol]. ijo1366_T_ECOLI_1525_CBL1abcpp, no gene assigned.
- cys-L [extracellular space] <=> cys-L [periplasm]. ijo1366_T_ECOLI_1687_CYStex, no gene assigned.
- H2O [cytosol] + ATP [cytosol] + cys-L [periplasm] => ADP [cytosol] + Phosphate [cytosol] + H+ [cytosol] + L-Cysteine [cytosol]. ijo1366_T_ECOLI_1549_CYSabcpp, no gene assigned.
- H2O [cytosol] + ATP [cytosol] + L-Cysteine [cytosol] => ADP [cytosol] + Phosphate [cytosol] + H+ [cytosol] + cys-L [periplasm]. ijo1366_T_ECOLI_1548_CYSabc2pp, no gene assigned.
- L-Cysteine [cytosol] => cys-L [periplasm]. ijo1366_T_ECOLI_1686_CYStpp, no gene assigned.
- H+ [periplasm] + fe3hox-un [cytosol] => H+ [cytosol] + fe3hox-un [periplasm]. T_ECOLI_1739_FE3HOXUtex, no gene assigned.
- H+ [periplasm] + fe3hox-un [periplasm] => H+ [cytosol] + fe3hox-un [extracellular space]. T_ECOLI_1740_FE3HOXUtpp, no gene assigned.
- H+ [periplasm] + fe3hox-un [periplasm] => H+ [cytosol] + fe3hox-un [extracellular space]. Fe(III)hydroxamate unloaded secretion (extracellular), no gene assigned.
- galct-D [extracellular space] <=> galct-D [periplasm]. ijo1366_T_ECOLI_1779_GALCTtex, no gene assigned.
- H+ [periplasm] + galct-D [periplasm] <=> H+ [cytosol] + galct-D [cytosol]. ijo1366_T_ECOLI_1780_GALCTt2rpp, no gene assigned.
- cys-D [extracellular space] <=> D-Cysteine [periplasm]. ijo1366_T_ECOLI_1685_CYSDtex, no gene assigned.
- H2O [cytosol] + ATP [cytosol] + D-Cysteine [periplasm] => ADP [cytosol] + Phosphate [cytosol] + H+ [cytosol] + D-Cysteine [cytosol]. ijo1366_T_ECOLI_1547_CYSDabcpp, no gene assigned.
- gmp [extracellular space] <=> gmp [periplasm]. ijo1366_T_ECOLI_1828_GMPtex, no gene assigned.
- gal-bD [extracellular space] <=> gal-bD [periplasm]. ijo1366_T_ECOLI_1775_GALBDtex, no gene assigned.
- H2O [cytosol] + ATP [cytosol] + Phosphatidylethanolamine (didodecanoyl, n-C12:0) [cytosol] => ADP [cytosol] + Phosphate [cytosol] + H+ [cytosol] + pe120 [periplasm]. ijo1366_T_ECOLI_1604_PE120abcpp, no gene assigned.
- co2 [periplasm] <=> CO2 [cytosol]. ijo1366_T_ECOLI_1662_CO2tpp, no gene assigned.
- xmp [extracellular space] <=> xmp [periplasm]. ijo1366_T_ECOLI_2070_XMPtex, no gene assigned.
- 12dgr181 [periplasm] => 1,2-Diacyl-sn-glycerol (dioctadec-11-enoyl, n-C18:1) [cytosol]. ijo1366_T_ECOLI_1387_12DGR181tipp, no gene assigned.
- 2hdec9eg3p [periplasm] => 2-hexadec-9-enoyl-sn-glycerol 3-phosphate [cytosol]. ijo1366_T_ECOLI_1425_2AGPA161tipp, no gene assigned.
- Pyruvate [extracellular space] <=> pyr [periplasm]. ijo1366_T_ECOLI_2018_PYRtex, no gene assigned.
- trp-L [extracellular space] <=> trp-L [periplasm]. ijo1366_T_ECOLI_2046_TRPtex, no gene assigned.
- trp-L [periplasm] + H+ [periplasm] <=> L-Tryptophan [cytosol] + H+ [cytosol]. ijo1366_T_ECOLI_1885_TRPt2rpp, no gene assigned.
- psclys [extracellular space] <=> psclys [periplasm]. ijo1366_T_ECOLI_2015_PSCLYStex, no gene assigned.
- H+ [periplasm] + psclys [periplasm] => H+ [cytosol] + Psicoselysine [cytosol]. ijo1366_T_ECOLI_1872_PSCLYSt2pp, no gene assigned.
- 2agpg141 [periplasm] => 2-Acyl-sn-glycero-3-phosphoglycerol (n-C14:1) [cytosol]. ijo1366_T_ECOLI_1413_2AGPG141tipp, no gene assigned.
- H+ [periplasm] + anhgm3p [periplasm] => H+ [cytosol] + N-Acetyl-D-glucosamine(anhydrous)N-Acetylmuramyl-tripeptide [cytosol]. ijo1366_ECOLI_1497_AGM3Pt2pp_nottransport, no gene assigned.
- 12ppd-S [extracellular space] <=> 12ppd-S [periplasm]. ijo1366_T_ECOLI_1390_12PPDStex, no gene assigned.
- 12ppd-S [periplasm] <=> 12ppd-S [cytosol]. ijo1366_T_ECOLI_1391_12PPDStpp, no gene assigned.
- ser-D [extracellular space] <=> ser-D [periplasm]. ijo1366_T_ECOLI_2023_DSERtex, no gene assigned.
- H+ [periplasm] + ser-D [periplasm] => H+ [cytosol] + ser-D [cytosol]. ijo1366_T_ECOLI_1876_DSERt2pp, no gene assigned.
- H2O [cytosol] + ATP [cytosol] + Phosphatidylglycerophosphate (dihexadec-9-enoyl, n-C16:1) [cytosol] => ADP [cytosol] + Phosphate [cytosol] + H+ [cytosol] + pgp161 [periplasm]. ijo1366_T_ECOLI_1622_PGP161abcpp, no gene assigned.
- gal [extracellular space] <=> gal [periplasm]. ijo1366_T_ECOLI_1776_GALtex, no gene assigned.
- H2O [cytosol] + ATP [cytosol] + gal [periplasm] => ADP [cytosol] + Phosphate [cytosol] + H+ [cytosol] + gal [cytosol]. ijo1366_T_ECOLI_1564_GALabcpp, no gene assigned.
- H+ [periplasm] + gal [periplasm] => H+ [cytosol] + gal [cytosol]. ijo1366_T_ECOLI_1777_GALt2pp, no gene assigned.
- 3'-CMP [extracellular space] <=> 3cmp [periplasm]. ijo1366_T_ECOLI_1433_3CMPtex, no gene assigned.
- chol [extracellular space] <=> chol [periplasm]. ijo1366_T_ECOLI_1655_CHLtex, no gene assigned.
- H2O [cytosol] + ATP [cytosol] + chol [periplasm] => ADP [cytosol] + Phosphate [cytosol] + H+ [cytosol] + chol [cytosol]. ijo1366_T_ECOLI_1528_CHLabcpp, no gene assigned.
- H+ [periplasm] + chol [periplasm] => H+ [cytosol] + chol [cytosol]. ijo1366_T_ECOLI_1656_CHLt2pp, no gene assigned.
- LalaDgluMdapDala [extracellular space] <=> LalaDgluMdapDala [periplasm]. ijo1366_T_ECOLI_1927_4PEPTtex, no gene assigned.
- H2O [cytosol] + ATP [cytosol] + LalaDgluMdapDala [periplasm] => ADP [cytosol] + Phosphate [cytosol] + H+ [cytosol] + L-alanine-D-glutamate-meso-2,6-diaminoheptanedioate-D-alanine [cytosol]. ijo1366_ECOLI_1928_4PEPTabcpp_nottransport, no gene assigned.
- acgal [extracellular space] <=> acgal [periplasm]. ijo1366_T_ECOLI_1453_ACGALtex, no gene assigned.
- ni2 [extracellular space] <=> ni2 [periplasm]. ijo1366_T_ECOLI_1978_NI2tex, no gene assigned.
- H2O [cytosol] + ATP [cytosol] + ni2 [periplasm] => ADP [cytosol] + Phosphate [cytosol] + H+ [cytosol] + ni2 [cytosol]. ijo1366_T_ECOLI_1595_NI2uabcpp, no gene assigned.
- H2O [cytosol] + ATP [cytosol] + ni2 [cytosol] => ADP [cytosol] + Phosphate [cytosol] + H+ [cytosol] + ni2 [periplasm]. ijo1366_T_ECOLI_1594_NI2abcpp, no gene assigned.
- ni2 [periplasm] => ni2 [cytosol]. ijo1366_T_ECOLI_1979_NI2tpp, no gene assigned.
- H+ [periplasm] + ni2 [cytosol] => H+ [cytosol] + ni2 [periplasm]. ijo1366_T_ECOLI_1865_NI2t3pp, no gene assigned.
- etoh [extracellular space] <=> etoh [periplasm]. ijo1366_T_ECOLI_1726_ETOHtex, no gene assigned.
- H+ [periplasm] + etoh [periplasm] <=> H+ [cytosol] + etoh [cytosol]. T_ECOLI_1727_ETOHt2rpp, no gene assigned.
- etoh [periplasm] <=> etoh [cytosol]. Ethanol reversible transport via diffusion (periplasm), no gene assigned.
- 23cgmp [extracellular space] <=> 23cgmp [periplasm]. ijo1366_T_ECOLI_1398_23CGMPtex, no gene assigned.
- H2O [cytosol] + ATP [cytosol] + 1,2-didodecanoyl-sn-glycerol 3-phosphate [cytosol] => ADP [cytosol] + Phosphate [cytosol] + H+ [cytosol] + pa120 [periplasm]. ijo1366_T_ECOLI_1597_PA120abcpp, no gene assigned.
- oxam [cytosol] => oxam [extracellular space]. T_ECOLI_1115_DM_OXAM, no gene assigned.
- H2O [cytosol] + ATP [cytosol] + Phosphatidylglycerol (ditetradecanoyl, n-C14:0) [cytosol] => ADP [cytosol] + Phosphate [cytosol] + H+ [cytosol] + pg140 [periplasm]. ijo1366_T_ECOLI_1612_PG140abcpp, no gene assigned.
- acmana [extracellular space] <=> acmana [periplasm]. ijo1366_T_ECOLI_1458_ACMANAtex, no gene assigned.
- Phosphoenolpyruvate [cytosol] + acmana [periplasm] => Pyruvate [cytosol] + acmanap [cytosol]. ijo1366_T_ECOLI_1459_ACMANAptspp, no gene assigned.
- 2ddglcn [extracellular space] <=> 2ddglcn [periplasm]. ijo1366_T_ECOLI_1419_DDGLCNtex, no gene assigned.
- H+ [periplasm] + 2ddglcn [periplasm] <=> H+ [cytosol] + 2ddglcn [cytosol]. ijo1366_T_ECOLI_1420_DDGLCNt2rpp, no gene assigned.
- g6p [extracellular space] <=> g6p [periplasm]. ijo1366_T_ECOLI_1773_G6Ptex, no gene assigned.
- 2 Phosphate [cytosol] + g6p [periplasm] => 2 Phosphate [periplasm] + D-glucose-6-phosphate [cytosol]. ijo1366_T_ECOLI_1774_G6Pt6_2pp, no gene assigned.
- H2O [cytosol] + ATP [cytosol] + Phosphatidylglycerol (dioctadec-11-enoyl, n-C18:1) [cytosol] => ADP [cytosol] + Phosphate [cytosol] + H+ [cytosol] + pg181 [periplasm]. ijo1366_T_ECOLI_1617_PG181abcpp, no gene assigned.
- o2 [extracellular space] <=> O2 [periplasm]. ijo1366_T_ECOLI_1990_O2tex, no gene assigned.
- cyan [extracellular space] <=> cyan [periplasm]. ijo1366_T_ECOLI_1682_CYANtex, no gene assigned.
- hxan [extracellular space] <=> hxan [periplasm]. ijo1366_T_ECOLI_1911_HYXNtex, no gene assigned.
- hxan [periplasm] <=> HYXN [cytosol]. ijo1366_T_ECOLI_1912_HYXNtpp, no gene assigned.
- Acetaldehyde [extracellular space] <=> acald [periplasm]. ijo1366_T_ECOLI_1451_ACALDtex, no gene assigned.
- acald [periplasm] <=> Acetaldehyde [cytosol]. ijo1366_T_ECOLI_1452_ACALDtpp, no gene assigned.
- H2O [cytosol] + ATP [cytosol] + Phosphatidylethanolamine (ditetradec-7-enoyl, n-C14:1) [cytosol] => ADP [cytosol] + Phosphate [cytosol] + H+ [cytosol] + pe141 [periplasm]. ijo1366_T_ECOLI_1606_PE141abcpp, no gene assigned.
- cynt [extracellular space] <=> cynt [periplasm]. ijo1366_T_ECOLI_1683_CYNTtex, no gene assigned.
- H+ [periplasm] + cynt [periplasm] => H+ [cytosol] + cynt [cytosol]. ijo1366_T_ECOLI_1684_CYNTt2pp, no gene assigned.
- 3hpppn [extracellular space] <=> 3hpppn [periplasm]. ijo1366_T_ECOLI_1437_HPPPNtex, no gene assigned.
- 3hpppn [periplasm] + H+ [periplasm] <=> 3-(3-hydroxy-phenyl)propionate [cytosol] + H+ [cytosol]. ijo1366_T_ECOLI_1438_HPPPNt2rpp, no gene assigned.
- H+ [periplasm] + hom-L [cytosol] => H+ [cytosol] + hom-L [periplasm]. ijo1366_T_ECOLI_1841_HOMt2pp, no gene assigned.
- hom-L [extracellular space] <=> hom-L [periplasm]. ijo1366_T_ECOLI_1909_HOMtex, no gene assigned.
- frulys [extracellular space] <=> frulys [periplasm]. ijo1366_T_ECOLI_1757_FRULYStex, no gene assigned.
- H+ [periplasm] + frulys [periplasm] => H+ [cytosol] + Fructoselysine [cytosol]. ijo1366_T_ECOLI_1758_FRULYSt2pp, no gene assigned.
- galur [extracellular space] <=> galur [periplasm]. ijo1366_T_ECOLI_1787_GALURtex, no gene assigned.
- H+ [periplasm] + galur [periplasm] <=> H+ [cytosol] + galur [cytosol]. ijo1366_T_ECOLI_1788_GALURt2rpp, no gene assigned.
- gam [extracellular space] <=> gam [periplasm]. ijo1366_T_ECOLI_1789_GAMtex, no gene assigned.
- Phosphoenolpyruvate [cytosol] + gam [periplasm] => Pyruvate [cytosol] + gam6p [cytosol]. ijo1366_T_ECOLI_1790_GAMptspp, no gene assigned.
- Glucuronate [extracellular space] <=> glcur [periplasm]. ijo1366_T_ECOLI_1804_GLCURtex, no gene assigned.
- H+ [periplasm] + glcur [periplasm] <=> H+ [cytosol] + glcur [cytosol]. ijo1366_T_ECOLI_1805_GLCURt2rpp, no gene assigned.
- so3 [extracellular space] <=> so3 [periplasm]. ijo1366_T_ECOLI_2028_SO3tex, no gene assigned.
- his-L [extracellular space] <=> his-L [periplasm]. ijo1366_T_ECOLI_1908_HIStex, no gene assigned.
- H+ [periplasm] + his-L [periplasm] <=> H+ [cytosol] + L-Histidine [cytosol]. ijo1366_T_ECOLI_1840_HISt2rpp, no gene assigned.
- H2O [cytosol] + ATP [cytosol] + his-L [periplasm] => ADP [cytosol] + Phosphate [cytosol] + H+ [cytosol] + L-Histidine [cytosol]. ijo1366_T_ECOLI_1573_HISabcpp, no gene assigned.
- H2O [cytosol] + ATP [cytosol] + Phosphate [periplasm] => ADP [cytosol] + 2 Phosphate [cytosol] + H+ [cytosol]. ijo1366_T_ECOLI_1626_PIuabcpp, no gene assigned.
- cu2 [extracellular space] <=> cu2 [periplasm]. ijo1366_T_ECOLI_1680_CU2tex, no gene assigned.
- cu2 [periplasm] => cu2 [cytosol]. ijo1366_T_ECOLI_1681_CU2tpp, no gene assigned.
- H2O [cytosol] + ATP [cytosol] + cu2 [cytosol] => ADP [cytosol] + Phosphate [cytosol] + H+ [cytosol] + cu2 [periplasm]. ijo1366_T_ECOLI_1546_CU2abcpp, no gene assigned.
- gly [extracellular space] <=> gly [periplasm]. ijo1366_T_ECOLI_1811_GLYtex, no gene assigned.
- gly [periplasm] + H+ [periplasm] => Glycine [cytosol] + H+ [cytosol]. ijo1366_T_ECOLI_1812_GLYt2pp, no gene assigned.
- xtsn [extracellular space] <=> xtsn [periplasm]. ijo1366_T_ECOLI_2071_XTSNtex, no gene assigned.
- H+ [periplasm] + xtsn [periplasm] <=> H+ [cytosol] + xtsn [cytosol]. ijo1366_T_ECOLI_1893_XTSNt2rpp, no gene assigned.
- val-L [extracellular space] <=> L-Valine [periplasm]. ijo1366_T_ECOLI_2067_VALtex, no gene assigned.
- H+ [periplasm] + L-Valine [periplasm] <=> H+ [cytosol] + L-Valine [cytosol]. ijo1366_T_ECOLI_1891_VALt2rpp, no gene assigned.
- H2O [cytosol] + ATP [cytosol] + L-Valine [periplasm] => ADP [cytosol] + Phosphate [cytosol] + H+ [cytosol] + L-Valine [cytosol]. ijo1366_T_ECOLI_1639_VALabcpp, no gene assigned.
- hxa [extracellular space] <=> hxa [periplasm]. ijo1366_T_ECOLI_1910_HXAtex, no gene assigned.
- ATP [cytosol] + CoA [cytosol] + H+ [periplasm] + hxa [periplasm] => PPi [cytosol] + AMP [cytosol] + H+ [cytosol] + hxcoa [cytosol]. ijo1366_ECOLI_1533_FACOAL60t2pp_nottransport, no gene assigned.
- H+ [periplasm] + hxa [periplasm] <=> H+ [cytosol] + hxa [cytosol]. ijo1366_T_ECOLI_1842_HEXt2rpp, no gene assigned.
- 2agpe141 [periplasm] => 2-Acyl-sn-glycero-3-phosphoethanolamine (n-C14:1) [cytosol]. ijo1366_T_ECOLI_1406_2AGPE141tipp, no gene assigned.
- H2O [cytosol] + ATP [cytosol] + Heme [cytosol] => ADP [cytosol] + Phosphate [cytosol] + pheme [periplasm] + H+ [cytosol]. ijo1366_T_ECOLI_1625_PHEMEabcpp, no gene assigned.
- pheme [periplasm] => pheme [extracellular space]. ijo1366_T_ECOLI_2005_PHEMEtiex, no gene assigned.
- 23dappa [extracellular space] <=> 23dappa [periplasm]. ijo1366_T_ECOLI_1400_23DAPPAtex, no gene assigned.
- H+ [periplasm] + 23dappa [periplasm] => H+ [cytosol] + 2,3-Diaminopropionate [cytosol]. ijo1366_T_ECOLI_1401_23DAPPAt2pp, no gene assigned.

Subsystem: Transport